AGORA2 Cronobacter sakazakii 680: Galactose metabolism
Organism: Cronobacter sakazakii 680
12 reactions and 20 genes.

- 6-Phospho-D-galactose <=> D-Tagatose 6-phosphate in the cytosol. galactose-6-phosphate isomerase (EC 5.3.1.26), encoded by WP_032975822.1 or BN126_RS08110. MetaNetX MNXR55526.
- D-Galactonate => 2-Dehydro-3-deoxy-D-galactonate + H2O in the cytosol. galactonate dehydratase (EC 4.2.1.6), encoded by (dgoD or BN126_RS13420) or (dgoD or BN126_RS13420). MetaNetX MNXR2500.
- 2-Dehydro-3-deoxy-D-galactonate + ATP => 2-Dehydro-3-deoxy-D-galactonate 6-phosphate + ADP + H+ in the cytosol. 2-dehydro-3-deoxygalactonokinase (EC 2.7.1.58), encoded by WP_007891101.1 or BN126_RS13430. MetaNetX MNXR33792.
- 2-Dehydro-3-deoxy-D-galactonate 6-phosphate <=> Glyceraldehyde 3-phosphate + Pyruvate in the cytosol. 2-dehydro-3-deoxy-6-phosphogalactonate aldolase (EC 4.1.2.21), encoded by (CsakCS931_RS15945 or BN126_RS13425) or BN126_RS08770. MetaNetX MNXR55208.
- 3-Ketolactose + H2O <=> 3-Keto-beta-D-galactose + beta D-glucose in the cytosol. 3-Ketolactose galactohydrolase, encoded by BN126_RS14395 or CsakCS931_RS13375.
- H2O + Lactose => D-Galactose + D-glucose in the cytosol. b-galactosidase (EC 3.2.1.23), encoded by (BN126_RS14395 or CsakCS931_RS13375) or (CsakCS931_RS13375 or BN126_RS14395). MetaNetX MNXR93705.
- ATP + D-Galactose => ADP + D-galactopyranose 1-phosphate + H+ in the cytosol. Galactokinase (EC 2.7.1.6), encoded by galK or BN126_RS15985. MetaNetX MNXR32659.
- D-galactopyranose 1-phosphate + H+ + UTP <=> Diphosphate + UDP-D-galactose(2-) in the cytosol. Galactose-1-Phosphate Uridylyltransferase (EC 2.7.7.10, 2.7.7.64), encoded by BN126_RS15990 or WP_007888537.1. Rhea 14212; KEGG R00502; MetaNetX MNXR100014.
- UDPglucose <=> UDP-D-galactose(2-) in the cytosol. UDPglucose 4-Epimerase (EC 5.1.3.2), encoded by galE or BN126_RS00190 or BN126_RS15995. KEGG R00291; MetaNetX MNXR105057.
- D-galactopyranose 1-phosphate + UDPglucose <=> D-Glucose 1-phosphate + UDP-D-galactose(2-) in the cytosol. UDPglucose-Hexose-1-Phosphate Uridylyltransferase (EC 2.7.7.12), no gene assigned. KEGG R00955; MetaNetX MNXR105090.
- D-Glucose 1-phosphate + H+ + UTP <=> Diphosphate + UDPglucose in the cytosol. UTP-Glucose-1-Phosphate Uridylyltransferase (EC 2.7.7.9), encoded by BN126_RS00195. MetaNetX MNXR69105.
- 1,4-Lactone + H2O <=> 4-Hydroxyacid + H+ in the cytosol. 1,4-Lactone hydroxyacylhydrolase, encoded by arfB.